P3_C8 (Mvgnu/glyclact): Lipid Metabolism
Organism: an organism or community that the file does not name
7 reactions and 4 genes.
The model file names no subsystems; reactions are grouped by the subsystem or pathway that their identifiers have in BiGG, VMH, KEGG or MetaCyc, so a group may be only a fragment of its pathway.

1. Glycerophosphodiester phosphodiesterase (Glycerophosphocholine)
   Sn-Glycero-3-phosphocholine + H2O → Choline + Glycerol 3-phosphate + H+  (extracellular space)
   Genes: BCBOFKEN_02810 or BCBOFKEN_03427

2. Glycerophosphodiester phosphodiesterase (Glycerophosphoethanolamine)
   Glycerophosphoglycerol + H2O → Glycerol 3-phosphate + Glycerol + H+  (extracellular space)
   Genes: BCBOFKEN_02810 or BCBOFKEN_03427

3. Glycerophosphodiester phosphodiesterase (Glycerophosphoserine)
   Glycerophosphoserine + H2O → Glycerol 3-phosphate + H+ + L-Serine  (extracellular space)
   Genes: BCBOFKEN_02810 or BCBOFKEN_03427

4. Glycerophosphodiester phosphodiesterase (Glycerophosphoglycerol)
   Glycerophosphoglycerol [extracellular space] + H2O [cytosol] → Glycerol 3-phosphate [cytosol] + Glycerol [cytosol] + H+ [cytosol]
   Genes: BCBOFKEN_02810 or BCBOFKEN_03427

5. Glycerol kinase (reversible)
   ATP + Glycerol → ADP + Glycerol 3-phosphate + H+  (cytosol)
   Genes: BCBOFKEN_03795

6. NAD diphosphatase, peroxisomal
   H2O + Nicotinamide adenine dinucleotide ⇌ AMP + NMN + 2 H+  (cytosol)
   Genes: BCBOFKEN_03676

Boundary reactions, extracellular space, both ways: D-Glucarate.

Genes: BCBOFKEN_03795, BCBOFKEN_02810, BCBOFKEN_03427, BCBOFKEN_03676